Murein Biosynthesis in an organism or community that the file does not name
Subsystem of ST32123_grampos_2022gapclosed (jeremymchacon/comets_protocols), a genome-scale metabolic model of an organism or community that the file does not name. It holds 12 reactions and 7 genes.
The model file names no subsystems; reactions are grouped by the subsystem or pathway that their identifiers have in BiGG, VMH, KEGG or MetaCyc, so a group may be only a fragment of its pathway.

reaction | equation | compartment | EC | gene rule | PMID
N-Acetylneuraminate pyruvate-lyase | N-Acetyl-D-mannosamine + H2O + Phosphoenolpyruvate => N-Acetylneuraminate + Phosphate | cytosol | 2.5.1.56 | ST2782291890 | -
Murein D,D-carboxypeptidase (murein5p3p) (periplasm) | H2O + Two linked disacharide pentapeptide and tripeptide murein units (uncrosslinked, middle of chain) => D-Alanine + Two linked disacharide tetrapeptide and tripeptide murein units (uncrosslinked, middle of chain) | periplasm | 3.4.16.4 | G_ST2782291163 or ST2782291427 | -
Murein polymerizing transglycosylase | 2 Undecaprenyl-diphospho-N-acetylmuramoyl-(N-acetylglucosamine)-L-ala-D-glu-meso-2,6-diaminopimeloyl-D-ala-D-ala [cytosol] => 2 H+ [cytosol] + 2 Undecaprenyl diphosphate [cytosol] + Two linked disacharide pentapeptide murein units (uncrosslinked, middle of chain) [periplasm] | several | - | G_ST2782288987 or ST2782291015 or ST2782291359 | -
Murein crosslinking transpeptidase 1A:(A2pm->D-ala) (periplasm) | Two linked disacharide pentapeptide murein units (uncrosslinked, middle of chain) => D-Alanine + Two disacharide linked murein units, pentapeptide crosslinked tetrapeptide (A2pm->D-ala) (middle of chain) | periplasm | - | ST2782289610 | -
Murein D,D-carboxypeptidase (murein5px4p) (periplasm) | H2O + Two disacharide linked murein units, pentapeptide crosslinked tetrapeptide (A2pm->D-ala) (middle of chain) => D-Alanine + Two disacharide linked murein units, tetrapeptide corsslinked tetrapeptide (A2pm->D-ala) (middle of chain) | periplasm | 3.4.16.4 | G_ST2782291163 or ST2782291427 | -
Murein crosslinking transpeptidase 1B:(A2pm->A2pm) (periplasm) | Two linked disacharide pentapeptide murein units (uncrosslinked, middle of chain) => D-Alanyl-D-alanine + Two disacharide linked murein units, pentapeptide corsslinked tripeptide (A2pm->A2pm) (middle of chain) | periplasm | - | ST2782289610 | -
Murein L,D-carboxypeptidase (murein5px3p) (periplasm) | H2O + Two disacharide linked murein units, pentapeptide corsslinked tripeptide (A2pm->A2pm) (middle of chain) => D-Alanyl-D-alanine + Two disacharide linked murein units, tripeptide crosslinked tripeptide (A2pm->A2pm) (middle of chain) | periplasm | 3.4.17.13 | - | -
Murein D,D-carboxypeptidase (murein5p5p) (periplasm) | H2O + Two linked disacharide pentapeptide murein units (uncrosslinked, middle of chain) => D-Alanine + Two linked disacharide pentapeptide and tetrapeptide murein units (uncrosslinked, middle of chain) | periplasm | 3.4.16.4 | G_ST2782291163 or ST2782291427 | -
Murein D,D-carboxypeptidase (murein5p4p) (periplasm) | H2O + Two linked disacharide pentapeptide and tetrapeptide murein units (uncrosslinked, middle of chain) => D-Alanine + Two linked disacharide tetrapeptide murein units (uncrosslinked, middle of chain) | periplasm | 3.4.16.4 | G_ST2782291163 or ST2782291427 | -
Murein polymerizing transglycosylase 2 (three linked units) | Undecaprenyl-diphospho-N-acetylmuramoyl-(N-acetylglucosamine)-L-ala-D-glu-meso-2,6-diaminopimeloyl-D-ala-D-ala [cytosol] + Two linked disacharide pentapeptide murein units (uncrosslinked, middle of chain) [periplasm] => H+ [cytosol] + Undecaprenyl diphosphate [cytosol] + Three linked disacharide pentapeptide murein units (uncrosslinked, middle of chain) [periplasm] | several | - | ST2782291015 | -
Murein crosslinking transpeptidase 1A:(A2pm->D-ala) (periplasm) | Three linked disacharide pentapeptide murein units (uncrosslinked, middle of chain) => 2 D-Alanine + Three disacharide linked murein units (pentapeptide crosslinked tetrapeptide (A2pm->D-ala) tetrapeptide corsslinked tetrapeptide (A2pm->D-ala)) (middle of chain) | periplasm | - | ST2782289610 | -
Murein D,D-carboxypeptidase (murein5px4px4p) (periplasm) | H2O + Three disacharide linked murein units (pentapeptide crosslinked tetrapeptide (A2pm->D-ala) tetrapeptide corsslinked tetrapeptide (A2pm->D-ala)) (middle of chain) => D-Alanine + Three disacharide linked murein units (tetrapeptide crosslinked tetrapeptide (A2pm->D-ala) & tetrapeptide corsslinked tetrapeptide (A2pm->D-ala)) (middle of chain) | periplasm | 3.4.16.4 | G_ST2782291163 or ST2782291427 | -